Path2Models BMID000000140330: Cysteine and methionine metabolism
Organism: Nostoc sp. (strain PCC 7120 / UTEX 2576)
22 reactions and 25 genes.
The model assigns no subsystems; reactions are grouped by the KEGG pathway of their KEGG reaction, so a group may be only a fragment of its pathway. Arrows are two-way because the pipeline did not curate directions.

- ATP + L-aspartate(1-) <=> 4-phosphonato-L-aspartic acid(2-) + ADP in the intracellular. ATP:L-aspartate 4-phosphotransferase (EC 2.7.2.4), encoded by alr3644. KEGG R00480.
- H(+) + 4-phosphonato-L-aspartic acid(2-) + NADPH <=> L-aspartate 4-semialdehyde + NADP(+) + phosphate in the intracellular. L-Aspartate-4-semialdehyde:NADP+ oxidoreductase (phosphorylating) (EC 1.2.1.11), encoded by all3680. KEGG R02291.
- H(+) + NADH(2-) + L-aspartate 4-semialdehyde <=> L-homoserine zwitterion + NAD(+) in the intracellular. L-Homoserine:NAD+ oxidoreductase (EC 1.1.1.3), encoded by all4120. KEGG R01773.
- H(+) + L-aspartate 4-semialdehyde + NADPH <=> L-homoserine zwitterion + NADP(+) in the intracellular. L-homoserine:NADP+ oxidoreductase (EC 1.1.1.3), encoded by all4120. KEGG R01775.
- S-methyl-5-thio-alpha-D-ribose 1-phosphate(2-) <=> S-methyl-5-thio-D-ribulose 1-phosphate(2-) in the intracellular. 5-Methylthio-5-deoxy-D-ribose-1-phosphate ketol-isomerase (EC 5.3.1.23), encoded by all3566. KEGG R04420.
- adenine + S-methyl-5-thio-alpha-D-ribose 1-phosphate(2-) <=> 5'-S-methyl-5'-thioadenosine + phosphate in the intracellular. S-methyl-5'-thioadenosine:phosphate S-methyl-5-thio-alpha-D-ribosyl-transferase (EC 2.4.2.28), encoded by alr4054. KEGG R01402.
- S-adenosyl-L-homocysteine + H2O <=> homocysteine zwitterion + adenosine in the intracellular. S-Adenosyl-L-homocysteine hydrolase (EC 3.3.1.1), encoded by alr1414. KEGG R00192.
- L-methionine zwitterion + (6S)-5,6,7,8-tetrahydrofolate <=> homocysteine zwitterion + 5-methyltetrahydrofolate(2-) in the intracellular. 5-Methyltetrahydrofolate:L-homocysteine S-methyltransferase (EC 2.1.1.13, 2.1.1.14), encoded by alr0308. KEGG R00946.
- H(+) + S-adenosyl-L-homocysteine + L-methionine zwitterion <=> homocysteine zwitterion + S-adenosyl-L-methionine in the intracellular. S-Adenosyl-L-methionine:L-homocysteine S-methyltransferase (EC 2.1.1.-, 2.1.1.10), encoded by alr0308. KEGG R00650.
- H2O + ATP + L-methionine zwitterion <=> diphosphate(3-) + S-adenosyl-L-methionine + phosphate in the intracellular. ATP:L-methionine S-adenosyltransferase (EC 2.5.1.6), encoded by all3244 or alr4124. KEGG R00177.
- H(+) + a DNA 5-methylcytosine + S-adenosyl-L-homocysteine <=> DNA-Cytosines + S-adenosyl-L-methionine in the intracellular. S-Adenosyl-L-methionine:DNA (cytosine-5-)-methyltransferase (EC 2.1.1.37), encoded by all0934 or all7270 or all7369 or alr2276 or alr4173 or alr4815. KEGG R04858.
- homocysteine zwitterion + betaine <=> N,N-dimethylglycine zwitterion + L-methionine zwitterion in the intracellular. Trimethylaminoacetate:L-homosysteine S-methyltransferase (EC 2.1.1.5), encoded by alr0308. KEGG R02821.
- homocysteine zwitterion + 5-methyltetrahydropteroyltri-L-glutamate(4-) <=> tetrahydropteroyltri-L-glutamate(4-) + L-methionine zwitterion in the intracellular. 5-Methyltetrahydropteroyltri-L-glutamate:L-homocysteine S-methyltransferase (EC 2.1.1.14), encoded by alr0308. KEGG R04405.
- acetate + L-cysteine zwitterion <=> O-acetyl-L-serine zwitterion + hydrogen sulfide in the intracellular. O3-acetyl-L-serine:hydrogen-sulfide 2-amino-2-carboxyethyltransferase (EC 2.5.1.47, 2.5.1.49, 2.5.1.65, 4.2.99.8), encoded by all1169 or all2521 or alr4416 or alr4552. KEGG R00897.
- CoA + O-acetyl-L-serine zwitterion <=> acetyl-CoA(4-) + L-serine in the intracellular. acetyl-CoA:L-serine O-acetyltransferase (EC 2.3.1.30), encoded by all4037 or alr1404. KEGG R00586.
- 2-oxoglutarate + L-cysteate(1-) <=> 3-sulfonatopyruvate(2-) + L-glutamate in the intracellular. L-cysteate:2-oxoglutarate aminotransferase (EC 2.6.1.1), encoded by alr4853. KEGG R02433.
- 2-oxoglutarate + 3-sulfino-L-alanine <=> 3-sulfinyl-pyruvate + L-glutamate in the intracellular. 3-sulfino-L-alanine:2-oxoglutarate aminotransferase (EC 2.6.1.-, 2.6.1.1), encoded by alr4853. KEGG R02619.
- 2-oxoglutarate + L-cysteine zwitterion <=> 3-mercaptopyruvate + L-glutamate in the intracellular. L-Cysteine:2-oxoglutarate aminotransferase (EC 2.6.1.1, 2.6.1.3), encoded by alr4853. KEGG R00895.
- pyruvate + trioxidosulfanidosulfate(1-) <=> 3-mercaptopyruvate + HSO(3)(-) in the intracellular. 3-Mercaptopyruvate:cyanide sulfurtransferase (EC 2.8.1.2), encoded by all0903 or all3918. KEGG R03105.
- 2-oxoglutarate + L-cysteine zwitterion <=> 3-mercaptopyruvate + glutamate(1-) in the intracellular. L-cysteine:2-oxoglutarate aminotransferase (EC 2.6.1.1), encoded by alr4853. KEGG R00896.
- H(+) + 4-methylthio-2-oxobutanoate + formate <=> dioxygen + 1,2-dihydroxy-3-keto-5-methylthiopentene in the intracellular. 1,2-dihydroxy-5-(methylthio)pent-1-en-3-one:oxygen oxidoreductase (formate-forming) (EC 1.13.11.54), encoded by all2724. KEGG R07364.
- H(+) + dioxygen + 1,2-dihydroxy-3-keto-5-methylthiopentene <=> H(+) + 3-(methylthio)propionate + carbon monoxide(1+) + formate in the intracellular. 1,2-dihydroxy-5-(methylthio)pent-1-en-3-one:oxygen oxidoreductase (formate- and CO-forming) (EC 1.13.11.53), encoded by all2724. KEGG R07363.